AGORA2 Escherichia coli DEC15E: Methane metabolism
Organism: Escherichia coli DEC15E
5 reactions and 6 genes.

1. 6-phospho-3-hexuloisomerase, EC 5.3.1.27
   D-arabino-6-Phospho-hex-3-ulose <=> D-Fructose 6-phosphate  (cytosol)
   Genes: BD72_RS04640 or WP_001149581.1
   MetaNetX MNXR85335

2. alpha,beta-Dihydroxyethyl-TPP:formaldehyde glycolaldehydetransferase
   alpha,beta-Dihydroxyethyl-ThDP + formaldehyde <=> glycerone + H+ + Thiamine diphosphate  (cytosol)
   Genes: WP_000006806.1

3. D-Xylulose-5-phosphate:formaldehyde glycolaldehydetransferase
   formaldehyde + D-xylulose 5-phosphate(2-) <=> glycerone + Glyceraldehyde 3-phosphate  (cytosol)
   Genes: WP_000006806.1

4. formaldehyde dehydrogenase, EC 1.1.1, 1.1.1.284
   hydroxymethylglutathione + NAD+ <=> S-formylglutathionate(1-) + H+ + NADH  (cytosol)
   Genes: WP_000842102.1 or BD72_RS21710
   MetaNetX MNXR2062

5. S-(hydroxymethyl)glutathione:NADP+ oxidoreductase, EC 1.1.1.284
   S-(hydroxymethyl)glutathione(1-) + NADP+ <=> S-formylglutathionate(1-) + H+ + NADPH  (cytosol)
   Genes: WP_000646150.1 or (BD72_RS21710 or WP_000842102.1)
   MetaNetX MNXR8605

Genes: BD72_RS04640, WP_001149581.1, WP_000006806.1, WP_000842102.1, BD72_RS21710, WP_000646150.1